One subsystem of blankName (saracardoso/Metabolic_Models), a genome-scale metabolic model of Homo sapiens: 59 reactions and 22 genes.

1. MAR07335, EC 2.4.99.6
   CMP-N-acetylneuraminate + l2fn2m2masn -> CMP + H+ + keratan sulfate I biosynthesis, precursor 1  (Golgi apparatus)
   Genes: ST3GAL4 or ST3GAL3 Closed in the default model.

2. MAR07336
   keratan sulfate I biosynthesis, precursor 1 + UDP-N-acetylglucosamine -> H+ + keratan sulfate I biosynthesis, precursor 2 + UDP  (Golgi apparatus)
   Genes: B3GNT7 or B3GNT2 or B4GAT1 or QTGAL or B3GNT4 or B3GNT8 or B3GNT3 Closed in the default model.

3. MAR07337
   keratan sulfate I biosynthesis, precursor 2 + UDP-galactose -> H+ + keratan sulfate I biosynthesis, precursor 3 + UDP  (Golgi apparatus)
   Genes: B4GALT1 or B4GALT2 or B4GALT5 or B4GALT3 Closed in the default model.

4. MAR07338
   keratan sulfate I biosynthesis, precursor 3 + UDP-N-acetylglucosamine -> H+ + keratan sulfate I biosynthesis, precursor 4 + UDP  (Golgi apparatus)
   Genes: B3GNT7 or B3GNT2 or B4GAT1 or QTGAL or B3GNT4 or B3GNT8 or B3GNT3 Closed in the default model.

5. MAR07339, EC 2.8.2.-
   keratan sulfate I biosynthesis, precursor 4 + PAPS -> H+ + keratan sulfate I biosynthesis, precursor 5 + PAP  (Golgi apparatus)
   Genes: CHST5 or CHST4 or CHST2 or CHST6 Closed in the default model.

6. MAR07340
   keratan sulfate I biosynthesis, precursor 5 + UDP-galactose -> H+ + keratan sulfate I biosynthesis, precursor 6 + UDP  (Golgi apparatus)
   Genes: B4GALT1 or B4GALT2 or B4GALT5 or B4GALT3 Closed in the default model.

7. MAR07341
   keratan sulfate I biosynthesis, precursor 6 + UDP-N-acetylglucosamine -> H+ + keratan sulfate I biosynthesis, precursor 7 + UDP  (Golgi apparatus)
   Genes: B3GNT7 or B3GNT2 or B4GAT1 or QTGAL or B3GNT4 or B3GNT8 or B3GNT3 Closed in the default model.

8. MAR07342, EC 2.8.2.-
   keratan sulfate I biosynthesis, precursor 7 + PAPS -> H+ + keratan sulfate I biosynthesis, precursor 8 + PAP  (Golgi apparatus)
   Genes: CHST5 or CHST4 or CHST2 or CHST6 Closed in the default model.

9. MAR07343
   keratan sulfate I biosynthesis, precursor 8 + UDP-galactose -> H+ + keratan sulfate I biosynthesis, precursor 9 + UDP  (Golgi apparatus)
   Genes: B4GALT1 or B4GALT2 or B4GALT5 or B4GALT3 Closed in the default model.

10. MAR07344
   keratan sulfate I biosynthesis, precursor 9 + UDP-N-acetylglucosamine -> H+ + keratan sulfate I biosynthesis, precursor 10 + UDP  (Golgi apparatus)
   Genes: B3GNT7 or B3GNT2 or B4GAT1 or QTGAL or B3GNT4 or B3GNT8 or B3GNT3 Closed in the default model.

11. MAR07345, EC 2.8.2.-
   keratan sulfate I biosynthesis, precursor 10 + PAPS -> H+ + keratan sulfate I biosynthesis, precursor 11 + PAP  (Golgi apparatus)
   Genes: CHST5 or CHST4 or CHST2 or CHST6 Closed in the default model.

12. MAR07346
   keratan sulfate I biosynthesis, precursor 11 + UDP-galactose -> H+ + keratan sulfate I biosynthesis, precursor 12 + UDP  (Golgi apparatus)
   Genes: B4GALT1 or B4GALT2 or B4GALT5 or B4GALT3 Closed in the default model.

13. MAR07347
   keratan sulfate I biosynthesis, precursor 12 + UDP-N-acetylglucosamine -> H+ + keratan sulfate I biosynthesis, precursor 13 + UDP  (Golgi apparatus)
   Genes: B3GNT7 or B3GNT2 or B4GAT1 or QTGAL or B3GNT4 or B3GNT8 or B3GNT3 Closed in the default model.

14. MAR07348, EC 2.8.2.-
   keratan sulfate I biosynthesis, precursor 13 + PAPS -> H+ + keratan sulfate I biosynthesis, precursor 14 + PAP  (Golgi apparatus)
   Genes: CHST5 or CHST4 or CHST2 or CHST6 Closed in the default model.

15. MAR07349
   keratan sulfate I biosynthesis, precursor 14 + UDP-galactose -> H+ + keratan sulfate I biosynthesis, precursor 15 + UDP  (Golgi apparatus)
   Genes: B4GALT1 or B4GALT2 or B4GALT5 or B4GALT3 Closed in the default model.

16. MAR07350
   keratan sulfate I biosynthesis, precursor 15 + UDP-N-acetylglucosamine -> H+ + keratan sulfate I biosynthesis, precursor 16 + UDP  (Golgi apparatus)
   Genes: B3GNT7 or B3GNT2 or B4GAT1 or QTGAL or B3GNT4 or B3GNT8 or B3GNT3 Closed in the default model.

17. MAR07351, EC 2.8.2.-
   keratan sulfate I biosynthesis, precursor 16 + PAPS -> H+ + keratan sulfate I biosynthesis, precursor 17 + PAP  (Golgi apparatus)
   Genes: CHST5 or CHST4 or CHST2 or CHST6 Closed in the default model.

18. MAR07352
   keratan sulfate I biosynthesis, precursor 17 + UDP-galactose -> H+ + keratan sulfate I biosynthesis, precursor 18 + UDP  (Golgi apparatus)
   Genes: B4GALT1 or B4GALT2 or B4GALT5 or B4GALT3 Closed in the default model.

19. MAR07353
   keratan sulfate I biosynthesis, precursor 18 + UDP-N-acetylglucosamine -> H+ + keratan sulfate I biosynthesis, precursor 19 + UDP  (Golgi apparatus)
   Genes: B3GNT7 or B3GNT2 or B4GAT1 or QTGAL or B3GNT4 or B3GNT8 or B3GNT3 Closed in the default model.

20. MAR07354, EC 2.8.2.-
   keratan sulfate I biosynthesis, precursor 19 + PAPS -> H+ + keratan sulfate I biosynthesis, precursor 20 + PAP  (Golgi apparatus)
   Genes: CHST5 or CHST4 or CHST2 or CHST6 Closed in the default model.

21. MAR07355
   keratan sulfate I biosynthesis, precursor 20 + UDP-galactose -> H+ + keratan sulfate I biosynthesis, precursor 21 + UDP  (Golgi apparatus)
   Genes: B4GALT1 or B4GALT2 or B4GALT5 or B4GALT3 Closed in the default model.

22. MAR07356
   keratan sulfate I biosynthesis, precursor 21 + UDP-N-acetylglucosamine -> H+ + keratan sulfate I biosynthesis, precursor 22 + UDP  (Golgi apparatus)
   Genes: B3GNT7 or B3GNT2 or B4GAT1 or QTGAL or B3GNT4 or B3GNT8 or B3GNT3 Closed in the default model.

23. MAR07357, EC 2.8.2.-
   keratan sulfate I biosynthesis, precursor 22 + PAPS -> H+ + keratan sulfate I biosynthesis, precursor 23 + PAP  (Golgi apparatus)
   Genes: CHST5 or CHST4 or CHST2 or CHST6 Closed in the default model.

24. MAR07358
   keratan sulfate I biosynthesis, precursor 23 + UDP-galactose -> H+ + keratan sulfate I biosynthesis, precursor 24 + UDP  (Golgi apparatus)
   Genes: B4GALT1 or B4GALT2 or B4GALT5 or B4GALT3 Closed in the default model.

25. MAR07359
   keratan sulfate I biosynthesis, precursor 24 + UDP-N-acetylglucosamine -> H+ + keratan sulfate I biosynthesis, precursor 25 + UDP  (Golgi apparatus)
   Genes: B3GNT7 or B3GNT2 or B4GAT1 or QTGAL or B3GNT4 or B3GNT8 or B3GNT3 Closed in the default model.

26. MAR07360, EC 2.8.2.-
   keratan sulfate I biosynthesis, precursor 25 + PAPS -> H+ + keratan sulfate I biosynthesis, precursor 26 + PAP  (Golgi apparatus)
   Genes: CHST5 or CHST4 or CHST2 or CHST6 Closed in the default model.

27. MAR07361
   keratan sulfate I biosynthesis, precursor 26 + UDP-galactose -> H+ + keratan sulfate I biosynthesis, precursor 27 + UDP  (Golgi apparatus)
   Genes: B4GALT1 or B4GALT2 or B4GALT5 or B4GALT3 Closed in the default model.

28. MAR07362
   keratan sulfate I biosynthesis, precursor 27 + UDP-N-acetylglucosamine -> H+ + keratan sulfate I biosynthesis, precursor 28 + UDP  (Golgi apparatus)
   Genes: B3GNT7 or B3GNT2 or B4GAT1 or QTGAL or B3GNT4 or B3GNT8 or B3GNT3 Closed in the default model.

29. MAR07363, EC 2.8.2.-
   keratan sulfate I biosynthesis, precursor 28 + PAPS -> H+ + keratan sulfate I biosynthesis, precursor 29 + PAP  (Golgi apparatus)
   Genes: CHST5 or CHST4 or CHST2 or CHST6 Closed in the default model.

30. MAR07364
   keratan sulfate I biosynthesis, precursor 29 + UDP-galactose -> H+ + keratan sulfate I biosynthesis, precursor 30 + UDP  (Golgi apparatus)
   Genes: B4GALT1 or B4GALT2 or B4GALT5 or B4GALT3 Closed in the default model.

31. MAR07365
   keratan sulfate I biosynthesis, precursor 30 + UDP-N-acetylglucosamine -> H+ + keratan sulfate I biosynthesis, precursor 31 + UDP  (Golgi apparatus)
   Genes: B3GNT7 or B3GNT2 or B4GAT1 or QTGAL or B3GNT4 or B3GNT8 or B3GNT3 Closed in the default model.

32. MAR07366, EC 2.8.2.-
   keratan sulfate I biosynthesis, precursor 31 + PAPS -> H+ + keratan sulfate I biosynthesis, precursor 32 + PAP  (Golgi apparatus)
   Genes: CHST5 or CHST4 or CHST2 or CHST6 Closed in the default model.

33. MAR07367
   keratan sulfate I biosynthesis, precursor 32 + UDP-galactose -> H+ + keratan sulfate I biosynthesis, precursor 33 + UDP  (Golgi apparatus)
   Genes: B4GALT1 or B4GALT2 or B4GALT5 or B4GALT3 Closed in the default model.

34. MAR07368
   keratan sulfate I biosynthesis, precursor 33 + UDP-N-acetylglucosamine -> H+ + keratan sulfate I biosynthesis, precursor 34 + UDP  (Golgi apparatus)
   Genes: B3GNT7 or B3GNT2 or B4GAT1 or QTGAL or B3GNT4 or B3GNT8 or B3GNT3 Closed in the default model.

35. MAR07369, EC 2.8.2.-
   keratan sulfate I biosynthesis, precursor 34 + PAPS -> H+ + keratan sulfate I biosynthesis, precursor 35 + PAP  (Golgi apparatus)
   Genes: CHST5 or CHST4 or CHST2 or CHST6 Closed in the default model.

36. MAR07370
   keratan sulfate I biosynthesis, precursor 35 + UDP-galactose -> H+ + keratan sulfate I biosynthesis, precursor 36 + UDP  (Golgi apparatus)
   Genes: B4GALT1 or B4GALT2 or B4GALT5 or B4GALT3 Closed in the default model.

37. MAR07371, EC 2.8.2.17, 2.8.2.21
   keratan sulfate I biosynthesis, precursor 36 + PAPS -> H+ + keratan sulfate I + PAP  (Golgi apparatus)
   Genes: CHST3 or CHST7 or CHST1 Closed in the default model.

38. MAR07442, EC 2.4.99.4
   CMP-N-acetylneuraminate + core 2 -> CMP + H+ + keratan sulfate II biosynthesis, precursor 1  (Golgi apparatus)
   Genes: ST3GAL1 or ST3GAL4 or ST3GAL2 Closed in the default model.

39. MAR07443
   keratan sulfate II biosynthesis, precursor 1 + UDP-galactose -> H+ + keratan sulfate II biosynthesis, precursor 2 + UDP  (Golgi apparatus)
   Genes: B4GALT1 or B4GALT2 or B4GALT5 or B4GALT3 Closed in the default model.

40. MAR07444
   keratan sulfate II biosynthesis, precursor 2 + UDP-N-acetylglucosamine -> H+ + keratan sulfate II biosynthesis, precursor 3 + UDP  (Golgi apparatus)
   Genes: B3GNT7 or B3GNT2 or B4GAT1 or QTGAL or B3GNT4 or B3GNT8 or B3GNT3 Closed in the default model.

41. MAR07445
   keratan sulfate II biosynthesis, precursor 3 + UDP-galactose -> H+ + keratan sulfate II biosynthesis, precursor 4 + UDP  (Golgi apparatus)
   Genes: B4GALT1 or B4GALT2 or B4GALT5 or B4GALT3 Closed in the default model.

42. MAR07446
   keratan sulfate II biosynthesis, precursor 4 + UDP-N-acetylglucosamine -> H+ + keratan sulfate II biosynthesis, precursor 5 + UDP  (Golgi apparatus)
   Genes: B3GNT7 or B3GNT2 or B4GAT1 or QTGAL or B3GNT4 or B3GNT8 or B3GNT3 Closed in the default model.

43. MAR07447, EC 2.8.2.-
   keratan sulfate II biosynthesis, precursor 5 + PAPS -> H+ + keratan sulfate II biosynthesis, precursor 6 + PAP  (Golgi apparatus)
   Genes: CHST5 or CHST4 or CHST2 or CHST6 Closed in the default model.

44. MAR07448
   keratan sulfate II biosynthesis, precursor 6 + UDP-galactose -> H+ + keratan sulfate II biosynthesis, precursor 7 + UDP  (Golgi apparatus)
   Genes: B4GALT1 or B4GALT2 or B4GALT5 or B4GALT3 Closed in the default model.

45. MAR07449
   keratan sulfate II biosynthesis, precursor 7 + UDP-N-acetylglucosamine -> H+ + keratan sulfate II biosynthesis, precursor 8 + UDP  (Golgi apparatus)
   Genes: B3GNT7 or B3GNT2 or B4GAT1 or QTGAL or B3GNT4 or B3GNT8 or B3GNT3 Closed in the default model.

46. MAR07450, EC 2.8.2.-
   keratan sulfate II biosynthesis, precursor 8 + PAPS -> H+ + keratan sulfate II biosynthesis, precursor 9 + PAP  (Golgi apparatus)
   Genes: CHST5 or CHST4 or CHST2 or CHST6 Closed in the default model.

47. MAR07451
   keratan sulfate II biosynthesis, precursor 9 + UDP-galactose -> H+ + keratan sulfate II biosynthesis, precursor 10 + UDP  (Golgi apparatus)
   Genes: B4GALT1 or B4GALT2 or B4GALT5 or B4GALT3 Closed in the default model.

48. MAR07452, EC 2.8.2.17, 2.8.2.21
   keratan sulfate II biosynthesis, precursor 10 + PAPS -> H+ + keratan sulfate II (core 2-linked) + PAP  (Golgi apparatus)
   Genes: CHST3 or CHST7 or CHST1 Closed in the default model.

49. MAR07471
   core 4 + 2 UDP-galactose -> 2 H+ + keratan sulfate II (core 4-linked), biosynthesis, precursor 1 + 2 UDP  (Golgi apparatus)
   Genes: B4GALT1 or B4GALT2 or B4GALT5 or B4GALT3 Closed in the default model.

50. MAR07472, EC 2.4.99.4
   CMP-N-acetylneuraminate + keratan sulfate II (core 4-linked), biosynthesis, precursor 1 -> CMP + H+ + keratan sulfate II (core 4-linked), biosynthesis, precursor 2  (Golgi apparatus)
   Genes: ST3GAL1 or ST3GAL4 or ST3GAL2 Closed in the default model.

51. MAR07473
   keratan sulfate II (core 4-linked), biosynthesis, precursor 2 + UDP-N-acetylglucosamine -> H+ + keratan sulfate II (core 4-linked), biosynthesis, precursor 3 + UDP  (Golgi apparatus)
   Genes: B3GNT7 or B3GNT2 or B4GAT1 or QTGAL or B3GNT4 or B3GNT8 or B3GNT3 Closed in the default model.

52. MAR07474
   keratan sulfate II (core 4-linked), biosynthesis, precursor 3 + UDP-galactose -> H+ + keratan sulfate II (core 4-linked), biosynthesis, precursor 4 + UDP  (Golgi apparatus)
   Genes: B4GALT1 or B4GALT2 or B4GALT5 or B4GALT3 Closed in the default model.

53. MAR07475
   keratan sulfate II (core 4-linked), biosynthesis, precursor 4 + UDP-N-acetylglucosamine -> H+ + keratan sulfate II (core 4-linked), biosynthesis, precursor 5 + UDP  (Golgi apparatus)
   Genes: B3GNT7 or B3GNT2 or B4GAT1 or QTGAL or B3GNT4 or B3GNT8 or B3GNT3 Closed in the default model.

54. MAR07476, EC 2.8.2.-
   keratan sulfate II (core 4-linked), biosynthesis, precursor 5 + PAPS -> H+ + keratan sulfate II (core 4-linked), biosynthesis, precursor 6 + PAP  (Golgi apparatus)
   Genes: CHST5 or CHST4 or CHST2 or CHST6 Closed in the default model.

55. MAR07477
   keratan sulfate II (core 4-linked), biosynthesis, precursor 6 + UDP-galactose -> H+ + keratan sulfate II (core 4-linked), biosynthesis, precursor 7 + UDP  (Golgi apparatus)
   Genes: B4GALT1 or B4GALT2 or B4GALT5 or B4GALT3 Closed in the default model.

56. MAR07478
   keratan sulfate II (core 4-linked), biosynthesis, precursor 7 + UDP-N-acetylglucosamine -> H+ + keratan sulfate II (core 4-linked), biosynthesis, precursor 8 + UDP  (Golgi apparatus)
   Genes: B3GNT7 or B3GNT2 or B4GAT1 or QTGAL or B3GNT4 or B3GNT8 or B3GNT3 Closed in the default model.

57. MAR07479, EC 2.8.2.-
   keratan sulfate II (core 4-linked), biosynthesis, precursor 8 + PAPS -> H+ + keratan sulfate II (core 4-linked), biosynthesis, precursor 9 + PAP  (Golgi apparatus)
   Genes: CHST5 or CHST4 or CHST2 or CHST6 Closed in the default model.

58. MAR07480
   keratan sulfate II (core 4-linked), biosynthesis, precursor 9 + UDP-galactose -> H+ + keratan sulfate II (core 4-linked), biosynthesis, precursor 10 + UDP  (Golgi apparatus)
   Genes: B4GALT1 or B4GALT2 or B4GALT5 or B4GALT3 Closed in the default model.

59. MAR07481, EC 2.8.2.17, 2.8.2.21
   keratan sulfate II (core 4-linked), biosynthesis, precursor 10 + PAPS -> H+ + keratan sulfate II (core 4-linked) + PAP  (Golgi apparatus)
   Genes: CHST3 or CHST7 or CHST1 Closed in the default model.

Subsystem: Keratan sulfate biosynthesis